Cardiolipin Biosynthesis CL(22:6(4Z,7Z,10Z,13Z,16Z,19Z)/16:0/16:1(9Z)/18:0) (SMP0234216)

Organism: Homo sapiens
Category: Metabolite Pathway / Metabolic

Summary:
Cardiolipin (CL) is an important component of the inner mitochondrial membrane where it constitutes about 20% of the total lipid composition. It is essential for the optimal function of numerous enzymes that are involved in mitochondrial energy metabolism (Wikipedia). Cardiolipin biosynthesis occurs mainly in the mitochondria, but there also exists an alternative synthesis route for CDP-diacylglycerol that takes place in the endoplasmic reticulum. This second route may supplement this pathway. All membrane-localized enzymes are coloured dark green in the image. First, dihydroxyacetone phosphate (or glycerone phosphate) from glycolysis is used by the cytosolic enzyme glycerol-3-phosphate dehydrogenase [NAD(+)] to synthesize sn-glycerol 3-phosphate. Second, the mitochondrial outer membrane enzyme glycerol-3-phosphate acyltransferase esterifies an acyl-group to the sn-1 position of sn-glycerol 3-phosphate to form 1-acyl-sn-glycerol 3-phosphate (lysophosphatidic acid or LPA). Third, the enzyme 1-acyl-sn-glycerol-3-phosphate acyltransferase converts LPA into phosphatidic acid (PA or 1,2-diacyl-sn-glycerol 3-phosphate) by esterifying an acyl-group to the sn-2 position of the glycerol backbone. PA is then transferred to the inner mitochondrial membrane to continue cardiolipin synthesis. Fourth, magnesium-dependent phosphatidate cytidylyltransferase catalyzes the conversion of PA into CDP-diacylglycerol. Fifth, CDP-diacylglycerol--glycerol-3-phosphate 3-phosphatidyltransferase synthesizes phosphatidylglycerophosphate (PGP). Sixth, phosphatidylglycerophosphatase and protein-tyrosine phosphatase dephosphorylates PGP to form phosphatidylglycerol (PG). Last, cardiolipin synthase catalyzes the synthesis of cardiolipin by transferring a phosphatidyl group from a second CDP-diacylglycerol to PG. It requires a divalent metal cation cofactor.

Reactions among these elements:
1. Cytidine triphosphate + PA(22:6(4Z,7Z,10Z,13Z,16Z,19Z)/16:0) => Pyrophosphate + CDP-DG(22:6(4Z,7Z,10Z,13Z,16Z,19Z)/16:0); enzyme: Phosphatidate cytidylyltransferase 2 (CDS2)
2. Dihydroxyacetone phosphate + NADH => Glycerol 3-phosphate + NAD; enzyme: Glycerol-3-phosphate dehydrogenase [NAD(+)], cytoplasmic (GPD1)
3. CDP-DG(22:6(4Z,7Z,10Z,13Z,16Z,19Z)/16:0) + Glycerol 3-phosphate => PGP(22:6(4Z,7Z,10Z,13Z,16Z,19Z)/16:0) + Cytidine monophosphate; enzyme: CDP-diacylglycerol--glycerol-3-phosphate 3-phosphatidyltransferase, mitochondrial (PGS1)
4. Docosahexaenoyl-CoA + Glycerol 3-phosphate => Coenzyme A + LysoPA(22:6(4Z,7Z,10Z,13Z,16Z,19Z)/0:0); enzyme: Glycerol-3-phosphate acyltransferase (GPAM)

Proteins:
Glycerol-3-phosphate dehydrogenase [NAD(+)], cytoplasmic (GPD1, P21695); 1-Acyl-sn-glycerol-3-phosphate acyltransferase epsilon (AGPAT5, Q9NUQ2); Phosphatidate cytidylyltransferase 2 (CDS2, O95674); CDP-diacylglycerol--glycerol-3-phosphate 3-phosphatidyltransferase, mitochondrial (PGS1, Q32NB8); Phosphatidylglycerophosphatase and protein-tyrosine phosphatase 1 (PTPMT1, Q8WUK0); Cardiolipin synthase (CRLS1, Q9UJA2); Glycerol-3-phosphate acyltransferase

Genes in the diagram:
GPAM

Metabolites:
CDP-DG(16:1(9Z)/18:0); CDP-DG(22:6(4Z,7Z,10Z,13Z,16Z,19Z)/16:0); Coenzyme A; Cytidine monophosphate; Cytidine triphosphate; Dihydroxyacetone phosphate; Docosahexaenoyl-CoA; Glycerol 3-phosphate; Hydrogen Ion; LysoPA(22:6(4Z,7Z,10Z,13Z,16Z,19Z)/0:0); NAD; NADH; PA(22:6(4Z,7Z,10Z,13Z,16Z,19Z)/16:0); PG(16:0/16:0); PGP(22:6(4Z,7Z,10Z,13Z,16Z,19Z)/16:0); Phosphate; Pyrophosphate; Water

References:
PMID 16678169, PMID 21173190, PMID 22409430, PMID 16460752, PMID 24549054, PMID 7772607, PMID 14702039, PMID 17974005